Glyoxylate and dicarboxylate metabolism in Enterococcus faecalis UAA903
Subsystem of AGORA2 Enterococcus faecalis UAA903, a genome-scale metabolic model of Enterococcus faecalis UAA903, version 2.01. It holds 3 reactions and 2 genes.

1. Phosphoglycolate Phosphatase, EC 3.1.3.18
   2-phosphonatoglycolate(3-) + Water -> glycolate + hydrogenphosphate  (cytosol)
   Genes: SCK_RS15440

2. tartronate semialdehyde reductase irreversible
   2-Hydroxy-3-oxopropanoate + proton + Nicotinamide adenine dinucleotide - reduced -> D-glycerate + Nicotinamide adenine dinucleotide  (cytosol)
   Genes: SCK_RS15265

3. tartronate semialdehyde reductase, NADP, EC 1.1.1.60
   2-Hydroxy-3-oxopropanoate + proton + Nicotinamide adenine dinucleotide phosphate - reduced <-> D-glycerate + Nicotinamide adenine dinucleotide phosphate  (cytosol)
   Genes: SCK_RS15265

Genes: SCK_RS15440, SCK_RS15265